A KEGG organism pathway
Organism: Ralstonia pseudosolanacearum RS 476 (Prokaryotes > Bacteria > Betaproteobacteria > Ralstonia)
The steps and any description are KEGG's general ones. This genome's genes are matched to them by orthology.
Only part of this genome's gene assignments is listed here.

Genes:
CDC45_15865: pilus assembly protein PilZ [K02452]
CDC45_11735: general secretion pathway protein GspD [K02453]
gspD (CDC45_15910): type II secretion system protein GspD [K02453]
CDC45_18300: general secretion pathway protein GspD [K02453]
CDC45_11760: type II/IV secretion system protein [K02454; EC 7.4.2.8]
gspE (CDC45_15915): type II secretion system protein GspE [K02454; EC 7.4.2.8]
CDC45_18325: type II/IV secretion system protein [K02454; EC 7.4.2.8]
CDC45_19940: general secretion pathway protein GspE [K02454; EC 7.4.2.8]
CDC45_11765: general secretion pathway protein GspF [K02455]
gspF (CDC45_15920): type II secretion system protein GspF [K02455]
CDC45_18330: type II secretion system protein [K02455]
CDC45_19955: hypothetical protein [K02455]
CDC45_11725: general secretion pathway protein GspG [K02456]
CDC45_11730: general secretion pathway protein GspG [K02456]
gspG (CDC45_11770): type II secretion system protein GspG [K02456]
gspG (CDC45_15870): type II secretion system protein GspG [K02456]
CDC45_18290: type II secretion system protein G [K02456]
CDC45_18295: general secretion pathway protein GspG [K02456]
gspG (CDC45_18335): type II secretion system protein GspG [K02456]
gspG (CDC45_19960): type II secretion system protein GspG [K02456]
CDC45_19970: type II secretion system protein G [K02456]
CDC45_19975: general secretion pathway protein GspG [K02456]
gspH (CDC45_15875): type II secretion system protein GspH [K02457]
gspI (CDC45_15880): type II secretion system protein GspI [K02458]
CDC45_15885: general secretion pathway protein GspJ [K02459]
CDC45_15890: general secretion pathway protein GspK [K02460]
CDC45_15895: general secretion pathway protein GspL [K02461]
CDC45_15900: general secretion pathway protein GspM [K02462]
CDC45_14430: protein translocase subunit SecA [K03070; EC 7.4.2.8]
CDC45_01825: protein-export protein SecB [K03071]
secD (CDC45_13830): protein translocase subunit SecD [K03072]
CDC45_15495: preprotein translocase subunit SecE [K03073]
secF (CDC45_13835): protein translocase subunit SecF [K03074]
CDC45_10535: preprotein translocase subunit SecG [K03075]
CDC45_15290: preprotein translocase subunit SecY [K03076]
CDC45_14310: signal recognition particle protein [K03106; EC 3.6.5.4]
CDC45_01975: signal recognition particle-docking protein FtsY [K03110]
CDC45_15000: twin-arginine translocase subunit TatA [K03116]
tatB (CDC45_14995): twin-arginine translocase subunit TatB [K03117]
tatC (CDC45_14990): twin-arginine translocase subunit TatC [K03118]
CDC45_13155: conjugal transfer protein TraG [K03205; EC 7.4.2.8]
CDC45_13825: preprotein translocase subunit YajC [K03210]
CDC45_00020: membrane protein insertase YidC [K03217]
CDC45_21985: EscC/YscC/HrcC family type III secretion system outer membrane ring protein [K03219]
CDC45_21950: EscJ/YscJ/HrcJ family type III secretion inner membrane ring protein [K03222]
CDC45_21960: type III secretion system protein [K03223]
CDC45_21965: EscN/YscN/HrcN family type III secretion system ATPase [K03224; EC 7.4.2.8]
CDC45_21920: type III secretion system apparatus protein hrcq [K03225]
CDC45_21915: EscR/YscR/HrcR family type III secretion system export apparatus protein [K03226]
CDC45_21910: EscS/YscS/HrcS family type III secretion system export apparatus protein [K03227]
CDC45_21975: EscT/YscT/HrcT family type III secretion system export apparatus protein [K03228]
CDC45_21935: EscU/YscU/HrcU family type III secretion system export apparatus switch protein [K03229]
CDC45_21930: EscV/YscV/HrcV family type III secretion system export apparatus protein [K03230]
CDC45_19080: HlyD family type I secretion periplasmic adaptor subunit [K11003]
CDC45_19085: type I secretion system permease/ATPase [K11004]
CDC45_21425: type VI secretion protein VasK [K11891]
CDC45_21305: type VI secretion system protein ImpK [K11892]
CDC45_21335: Hcp1 family type VI secretion system effector [K11903]
CDC45_17535: type VI secretion protein [K11904]
CDC45_20765: Rhs element Vgr protein [K11904]
CDC45_23335: type VI secretion protein [K11904]
CDC45_21315: type VI secretion system-associated lipoprotein [K11906]
clpV (CDC45_21355): ClpV1 family T6SS ATPase [K11907]
CDC45_03595: channel protein TolC [K12340]
CDC45_19075: TolC family protein [K12340]
CDC45_24975: TolC family protein [K12340]

The pathway described above: Bacterial secretion system - Ralstonia pseudosolanacearum RS 476
KEGG pathway rpu03070
Class: Environmental Information Processing > Membrane transport
